One subsystem of BiGGr 1045010_61, a genome-scale metabolic model of Escherichia coli O157 (genome 1045010.61): 68 reactions and 70 genes.
The model file names no subsystems; reactions are grouped by the subsystem or pathway that their identifiers have in BiGG, VMH, KEGG or MetaCyc, so a group may be only a fragment of its pathway.

reaction | equation | compartment | EC | gene rule | PMID
sulfate transport via ABC system (periplasm) | ATP(4-) [cytosol] + H2O [cytosol] + sulfate [periplasm] -> ADP(3-) [cytosol] + hydron [cytosol] + phosphate [cytosol] + sulfate [cytosol] | several | 3.6.3.25 | (LCJNCHEO_03476 and LCJNCHEO_03475 and LCJNCHEO_03477 and LCJNCHEO_03474) or (LCJNCHEO_00572 and LCJNCHEO_00571 and LCJNCHEO_00573) or (LCJNCHEO_03477 and LCJNCHEO_03476 and LCJNCHEO_03475 and LCJNCHEO_01869) | -
nitrite transport in via proton symport, reversible (periplasm) | hydron [periplasm] + nitrite [periplasm] <-> hydron [cytosol] + nitrite [cytosol] | several | - | LCJNCHEO_05130 or LCJNCHEO_02519 | -
chloride transport out via proton antiport (2:1) (periplasm) | 2 chloride [periplasm] + hydron [cytosol] -> 2 chloride [cytosol] + hydron [periplasm] | several | - | LCJNCHEO_01222 | -
potassium transport in via proton symport (periplasm) | hydron [periplasm] + potassium(1+) [periplasm] -> hydron [cytosol] + potassium(1+) [cytosol] | several | - | (LCJNCHEO_01944 and LCJNCHEO_04933 and LCJNCHEO_02584) or LCJNCHEO_05105 or LCJNCHEO_02047 | -
selenate glutathione reductase | 4 glutathionate(1-) + 2 hydron + selenite(2-) -> selenodiglutathione(2-) + glutathione disulfide(2-) + 3 H2O | cytosol | - | - | -
selenate glutathione reductase II | selenodiglutathione(2-) + hydron + NADPH(4-) -> glutathioselenol(1-) + glutathionate(1-) + NADP(3-) | cytosol | - | - | -
selenate glutathione reductase III | glutathioselenol(1-) + NADPH(4-) -> glutathionate(1-) + NADP(3-) + selanide | cytosol | - | - | -
arsenate reductase | arsenate(3-) + 2 glutathionate(1-) -> arsenite(3-) + glutathione disulfide(2-) + H2O | cytosol | 1.20.4.1 | LCJNCHEO_05407 and LCJNCHEO_02359 | -
magnesium (Mg+2) transport in/out via proton antiport (periplasm) | 2 hydron [cytosol] + magnesium(2+) [periplasm] <-> 2 hydron [periplasm] + magnesium(2+) [cytosol] | several | - | - | -
aerobactin secretion (to periplasm) | aerobactinate(3-) [cytosol] + hydron [periplasm] -> aerobactinate(3-) [periplasm] + hydron [cytosol] | several | - | - | -
enterochelin transport (secretion periplasm) | enterobactin [periplasm] + hydron [periplasm] -> enterobactin [extracellular space] + hydron [cytosol] | several | - | LCJNCHEO_02830 | -
ferroxidase | 4 iron(2+) + 4 hydron + dioxygen -> 4 iron(3+) + 2 H2O | periplasm | 1.16.3.1 | LCJNCHEO_01254 or LCJNCHEO_02550 | -
iron (III) transport via ABC system (periplasm to cytoplasm) | ATP(4-) [cytosol] + iron(3+) [periplasm] + H2O [cytosol] -> ADP(3-) [cytosol] + iron(3+) [cytosol] + hydron [cytosol] + phosphate [cytosol] | several | 3.6.3.30 | - | -
cadmium (Cd+2) transport out via proton antiport (periplasm) | cadmium(2+) [cytosol] + hydron [periplasm] -> cadmium(2+) [periplasm] + hydron [cytosol] | several | - | LCJNCHEO_01871 or LCJNCHEO_00584 | -
cadmium (+2) transport in via permease (no H+) | cadmium(2+) [periplasm] -> cadmium(2+) [cytosol] | several | - | LCJNCHEO_02826 | -
Cadmium (Cd+2) ABC transporter (periplasm) | ATP(4-) [cytosol] + cadmium(2+) [cytosol] + H2O [cytosol] -> ADP(3-) [cytosol] + cadmium(2+) [periplasm] + hydron [cytosol] + phosphate [cytosol] | several | 3.6.3.3, 3.6.3.46 | LCJNCHEO_02418 | -
iron (II) transport in via proton symport (periplasm) | iron(2+) [periplasm] + hydron [periplasm] -> iron(2+) [cytosol] + hydron [cytosol] | several | - | LCJNCHEO_03506 | -
iron (Fe+2) transport out via proton antiport (periplasm) | iron(2+) [cytosol] + hydron [periplasm] -> iron(2+) [periplasm] + hydron [cytosol] | several | - | LCJNCHEO_01871 | -
iron (II) transport via ABC system (periplasm) | ATP(4-) [cytosol] + iron(2+) [periplasm] + H2O [cytosol] -> ADP(3-) [cytosol] + iron(2+) [cytosol] + hydron [cytosol] + phosphate [cytosol] | several | - | LCJNCHEO_02484 | -
iron (+2) transport in via permease (no H+) | iron(2+) [periplasm] -> iron(2+) [cytosol] | several | - | LCJNCHEO_02826 | -
sodium proton antiporter (H:NA is 1.5) (periplasm) | 3 hydron [periplasm] + 2 sodium(1+) [cytosol] -> 3 hydron [cytosol] + 2 sodium(1+) [periplasm] | several | - | LCJNCHEO_05177 | -
calcium / sodium antiporter (1:1) | calcium(2+) [cytosol] + sodium(1+) [periplasm] <-> calcium(2+) [periplasm] + sodium(1+) [cytosol] | several | - | LCJNCHEO_02672 | -
sodium proton antiporter (H:NA is 2) (periplasm) | 2 hydron [periplasm] + sodium(1+) [cytosol] -> 2 hydron [cytosol] + sodium(1+) [periplasm] | several | - | LCJNCHEO_01360 | -
sodium transport out via proton antiport (cytoplasm to periplasm) | hydron [periplasm] + sodium(1+) [cytosol] -> hydron [cytosol] + sodium(1+) [periplasm] | several | - | LCJNCHEO_00444 or LCJNCHEO_05138 | -
zinc (Zn+2) transport out via proton antiport (periplasm) | hydron [periplasm] + zinc(2+) [cytosol] -> hydron [cytosol] + zinc(2+) [periplasm] | several | - | LCJNCHEO_01871 or LCJNCHEO_00584 | -
zinc (Zn+2) transport via ABC system (periplasm) | ATP(4-) [cytosol] + H2O [cytosol] + zinc(2+) [periplasm] -> ADP(3-) [cytosol] + hydron [cytosol] + phosphate [cytosol] + zinc(2+) [cytosol] | several | 3.6.3.5 | LCJNCHEO_04217 and LCJNCHEO_04218 and LCJNCHEO_04219 | -
Zinc (Zn+2) ABC transporter, efflux (periplasm) | ATP(4-) [cytosol] + H2O [cytosol] + zinc(2+) [cytosol] -> ADP(3-) [cytosol] + hydron [cytosol] + phosphate [cytosol] + zinc(2+) [periplasm] | several | 3.6.3.5 | LCJNCHEO_02418 | -
zinc transport in via permease (no H+) | zinc(2+) [periplasm] -> zinc(2+) [cytosol] | several | - | LCJNCHEO_02826 | -
potassium transport out via proton antiport (periplasm) | hydron [periplasm] + potassium(1+) [cytosol] -> hydron [cytosol] + potassium(1+) [periplasm] | several | - | LCJNCHEO_02536 or LCJNCHEO_01328 or LCJNCHEO_05138 or LCJNCHEO_00444 | -
Potassium ABC transporter (periplasm) | ATP(4-) [cytosol] + H2O [cytosol] + potassium(1+) [periplasm] -> ADP(3-) [cytosol] + hydron [cytosol] + potassium(1+) [cytosol] + phosphate [cytosol] | several | 3.6.3.10, 3.6.3.12 | LCJNCHEO_00644 and LCJNCHEO_00645 and LCJNCHEO_00646 | -
mercury (Hg+2) transport out via proton antiport (periplasm) | hydron [periplasm] + mercury(2+) [cytosol] -> hydron [cytosol] + mercury(2+) [periplasm] | several | - | LCJNCHEO_01871 | -
sulfate transport in via proton symport (periplasm to cytoplasm) | hydron [periplasm] + sulfate [periplasm] -> hydron [cytosol] + sulfate [cytosol] | several | - | LCJNCHEO_03485 | -
Cuprous Oxidase (Cu+1) | 4 copper(1+) + 4 hydron + dioxygen -> 4 copper(2+) + 2 H2O | periplasm | 1.16.3 | LCJNCHEO_01254 | -
copper transport in via permease (no H+) | copper(2+) [periplasm] -> copper(2+) [cytosol] | several | - | LCJNCHEO_02826 | -
Copper (Cu+2) ABC transporter (periplasm) | ATP(4-) [cytosol] + copper(2+) [cytosol] + H2O [cytosol] -> ADP(3-) [cytosol] + copper(2+) [periplasm] + hydron [cytosol] + phosphate [cytosol] | several | 3.6.3, 3.6.3.4 | LCJNCHEO_02418 | -
cobalt (Co+2) transport out via proton antiport (periplasm) | cobalt(2+) [cytosol] + hydron [periplasm] -> cobalt(2+) [periplasm] + hydron [cytosol] | several | - | LCJNCHEO_00584 or LCJNCHEO_01871 | -
cobalt transport in via permease (no H+) | cobalt(2+) [periplasm] -> cobalt(2+) [cytosol] | several | - | LCJNCHEO_02826 or LCJNCHEO_01976 | -
Cobalt (Co+2) ABC transporter (periplasm) | ATP(4-) [cytosol] + cobalt(2+) [cytosol] + H2O [cytosol] -> ADP(3-) [cytosol] + cobalt(2+) [periplasm] + hydron [cytosol] + phosphate [cytosol] | several | - | LCJNCHEO_02418 | -
calcium (Ca+2) transport out via proton antiport (periplasm) | calcium(2+) [cytosol] + hydron [periplasm] -> calcium(2+) [periplasm] + hydron [cytosol] | several | - | LCJNCHEO_05138 | -
nickle (Ni+2) transport out via proton antiport (periplasm) | hydron [periplasm] + nickel(2+) [cytosol] -> hydron [cytosol] + nickel(2+) [periplasm] | several | - | LCJNCHEO_01871 or LCJNCHEO_00584 | -
nickel transport via ABC system (uptake, periplasm) | ATP(4-) [cytosol] + H2O [cytosol] + nickel(2+) [periplasm] -> ADP(3-) [cytosol] + hydron [cytosol] + nickel(2+) [cytosol] + phosphate [cytosol] | several | 3.6.3.24 | (LCJNCHEO_02389 and LCJNCHEO_02393 and LCJNCHEO_02390 and LCJNCHEO_02392 and LCJNCHEO_02391) or LCJNCHEO_01522 | -
Nickle (Ni+2) ABC transporter (periplasm) | ATP(4-) [cytosol] + H2O [cytosol] + nickel(2+) [cytosol] -> ADP(3-) [cytosol] + hydron [cytosol] + nickel(2+) [periplasm] + phosphate [cytosol] | several | 3.6.3.24 | LCJNCHEO_02418 | -
nickel (+2) transport in via permease (no H+) | nickel(2+) [periplasm] -> nickel(2+) [cytosol] | several | - | LCJNCHEO_01976 | -
manganese (Mn+2) transport out via proton antiport (periplasm) | hydron [periplasm] + manganese(2+) [cytosol] -> hydron [cytosol] + manganese(2+) [periplasm] | several | - | LCJNCHEO_01871 or LCJNCHEO_00584 | -
manganese transport in via permease (no H+) | manganese(2+) [periplasm] -> manganese(2+) [cytosol] | several | - | LCJNCHEO_02826 | -
phosphate reversible transport via symport (periplasm) | hydron [periplasm] + phosphate [periplasm] -> hydron [cytosol] + phosphate [cytosol] | several | - | LCJNCHEO_02370 or LCJNCHEO_02880 | -
nitrate transport in via nitrite antiport (periplasm) | nitrite [cytosol] + nitrate [periplasm] -> nitrite [periplasm] + nitrate [cytosol] | several | - | LCJNCHEO_05130 or LCJNCHEO_04649 | -
Enterochelin Esterase | enterobactin + 3 H2O -> 3 N-(2,3-dihydroxybenzoyl)-L-serinate + 3 hydron | cytosol | 3.1.1 | LCJNCHEO_00754 | -
Copper (Cu +1) ABC transporter (periplasm) | ATP(4-) [cytosol] + copper(1+) [cytosol] + H2O [cytosol] -> ADP(3-) [cytosol] + copper(1+) [periplasm] + hydron [cytosol] + phosphate [cytosol] | several | 3.6.3.54 | LCJNCHEO_00841 | -
Mercury (Hg+2) ABC transporter (periplasm) | ATP(4-) [cytosol] + H2O [cytosol] + mercury(2+) [cytosol] -> ADP(3-) [cytosol] + hydron [cytosol] + mercury(2+) [periplasm] + phosphate [cytosol] | several | - | LCJNCHEO_02418 | -
silver transport out via proton antiport | silver(1+) [cytosol] + hydron [extracellular space] -> silver(1+) [extracellular space] + hydron [cytosol] | several | - | LCJNCHEO_00768 and LCJNCHEO_00766 and LCJNCHEO_00767 and LCJNCHEO_00765 | -
ammonia reversible transport (periplasm) | ammonium [periplasm] <-> ammonium [cytosol] | several | - | LCJNCHEO_00874 | -
phosphate transport via ABC system (uptake, periplasm) | ATP(4-) [cytosol] + H2O [cytosol] + phosphate [periplasm] -> ADP(3-) [cytosol] + hydron [cytosol] + 2 phosphate [cytosol] | several | 3.6.3.27 | LCJNCHEO_02074 and LCJNCHEO_02072 and LCJNCHEO_02071 and LCJNCHEO_02073 | -
tungstate transport via ABC system (periplasm) | ATP(4-) [cytosol] + H2O [cytosol] + tungstate [periplasm] -> ADP(3-) [cytosol] + hydron [cytosol] + phosphate [cytosol] + tungstate [cytosol] | several | 3.6.3.55 | LCJNCHEO_00572 and LCJNCHEO_00571 and LCJNCHEO_00573 | -
molybdate transport via ABC system (periplasm) | ATP(4-) [cytosol] + H2O [cytosol] + molybdate [periplasm] -> ADP(3-) [cytosol] + hydron [cytosol] + molybdate [cytosol] + phosphate [cytosol] | several | 3.6.3.29 | (LCJNCHEO_00572 and LCJNCHEO_00571 and LCJNCHEO_00573) or (LCJNCHEO_03477 and LCJNCHEO_03476 and LCJNCHEO_03475 and LCJNCHEO_01869) or (LCJNCHEO_03474 and LCJNCHEO_03477 and LCJNCHEO_03476 and LCJNCHEO_03475) | -
Magnesium (Mg+2) ABC transporter (ubtake, periplasm) | ATP(4-) [cytosol] + H2O [cytosol] + magnesium(2+) [periplasm] -> ADP(3-) [cytosol] + hydron [cytosol] + magnesium(2+) [cytosol] + phosphate [cytosol] | several | 3.6.3.2 | LCJNCHEO_01522 | -
magnesium (+2) transport in via diffusion | magnesium(2+) [periplasm] -> magnesium(2+) [cytosol] | several | - | LCJNCHEO_01976 | -
selenatenate transport via ABC system (periplasm) | ATP(4-) [cytosol] + H2O [cytosol] + selenate [periplasm] -> ADP(3-) [cytosol] + hydron [cytosol] + phosphate [cytosol] + selenate [cytosol] | several | - | (LCJNCHEO_03476 and LCJNCHEO_03477 and LCJNCHEO_03474 and LCJNCHEO_03475) or (LCJNCHEO_03476 and LCJNCHEO_03477 and LCJNCHEO_01869 and LCJNCHEO_03475) | -
selenate reductase | menaquinol-8 + selenate -> H2O + menaquinone-8 + selenite(2-) | cytosol | - | LCJNCHEO_04499 and LCJNCHEO_04498 and LCJNCHEO_04500 and LCJNCHEO_04501 | -
chloride ion transport in via diffusion (periplasm) | chloride [periplasm] -> chloride [cytosol] | several | - | LCJNCHEO_04496 | -
phosphate export via facillated diffusion (periplasm) | phosphate [cytosol] -> phosphate [periplasm] | several | - | LCJNCHEO_01758 | -
aminoalkylphosphonate N-acetyltransferase | acetyl-CoA(4-) + (aminomethyl)phosphonate(1-) -> (acetamidomethyl)phosphonate(1-) + coenzyme A(4-) | cytosol | - | LCJNCHEO_01674 | -
selenite ABC transporter (periplasm) | ATP(4-) [cytosol] + H2O [cytosol] + selenite(2-) [periplasm] -> ADP(3-) [cytosol] + hydron [cytosol] + phosphate [cytosol] + selenite(2-) [cytosol] | several | - | (LCJNCHEO_03476 and LCJNCHEO_03477 and LCJNCHEO_03474 and LCJNCHEO_03475) or (LCJNCHEO_03476 and LCJNCHEO_03477 and LCJNCHEO_01869 and LCJNCHEO_03475) | -
o2 transport via diffusion (periplasm) | dioxygen [periplasm] <-> dioxygen [cytosol] | several | - | GAP | -
Hydrogen sulfide oxidation | hydrogen sulfide + 2 dioxygen -> 2 hydron + sulfate | cytosol | - | - | -
NO transport (diffusion) | nitric oxide [periplasm] <-> nitric oxide [cytosol] | several | - | GAP | -
nitrious oxide transport (diffusion) | dinitrogen oxide [periplasm] <-> dinitrogen oxide [cytosol] | several | - | GAP | -
SO2 transport via diffusion (periplasm) | sulfur dioxide [periplasm] <-> sulfur dioxide [cytosol] | several | - | GAP | -

Subsystem: Inorganic Ion Transport and Metabolism